One subsystem of 778_or_mb1_mdr_rdr_dp_mb2_lib_bz_fix (JorgeAEP/JorgeEspejel_MasterThesis), a genome-scale metabolic model of an organism or community that the file does not name: 14 reactions and 11 genes.
The model file names no subsystems; reactions are grouped by the subsystem or pathway that their identifiers have in BiGG, VMH, KEGG or MetaCyc, so a group may be only a fragment of its pathway.

- H2O + Nicotinamide adenine dinucleotide + Propanal → 2 H+ + Nicotinamide adenine dinucleotide - reduced + Propionate (n-C3:0) in the cytosol. Aldehyde dehydrogenase  propanal  NAD, encoded by CMBLPF_04783 or CMBLPF_04928.
- H2O + Nicotinamide adenine dinucleotide + Aminoacetaldehyde C2H5NO → Glycine + 2 H+ + Nicotinamide adenine dinucleotide - reduced in the cytosol. Aldehyde dehydrogenase  aminoacetaldehyde  NAD, encoded by CMBLPF_04783 or CMBLPF_04928.
- H2O + S Methylmalonate semialdehyde + Nicotinamide adenine dinucleotide → 2 H+ + Methylmalonate + Nicotinamide adenine dinucleotide - reduced in the cytosol. Aldehyde dehydrogenase  methylmalonate semialdehyde  NAD, encoded by CMBLPF_04783 or CMBLPF_04928.
- H2O + Nicotinamide adenine dinucleotide + Pentanal → 2 H+ + Nicotinamide adenine dinucleotide - reduced + Pentanoate in the cytosol. Aldehyde dehydrogenase  pentanal  NAD (EC 1.2.1.19, 1.2.1.24, 1.2.1.3), encoded by CMBLPF_04783 or CMBLPF_04928.
- H2O + Hexanal + Nicotinamide adenine dinucleotide → 2 H+ + Hexanoate (n-C6:0) + Nicotinamide adenine dinucleotide - reduced in the cytosol. Aldehyde dehydrogenase  hexanal  NAD (EC 1.2.1.3, 1.2.1.36, 1.2.1.48, 1.2.1.5), encoded by CMBLPF_04783 or CMBLPF_04928.
- Cellobiose + H2O → 2 D-Glucose in the extracellular space. Beta glucosidase  cellobiose (EC 3.2.1.21, 3.2.1.74), encoded by CMBLPF_03655.
- Formamide + H2O → Formate + Ammonium in the cytosol. FORAMD (EC 3.5.1.49), encoded by CMBLPF_00206 or CMBLPF_05058.
- 2 Glyoxylate + H+ → 2 Hydroxy 3 oxopropanoate + CO2 in the cytosol. Glyoxalate carboligase (EC 4.1.1.47), no gene assigned.
- (R)-Glycerate + Nicotinamide adenine dinucleotide ⇌ 2 Hydroxy 3 oxopropanoate + H+ + Nicotinamide adenine dinucleotide - reduced in the cytosol. 2 hydroxy 3 oxopropionate reductase  NAD (EC 1.1.1.60), encoded by CMBLPF_02394.
- 2-Inosose + ATP → ADP + Dihydroxyacetone phosphate + 2 H+ + Malonate semialdehyde in the cytosol. Inositol catabolic reactions  lumped, encoded by CMBLPF_00302 and CMBLPF_04380.
- Alpha L Arabinan + 3 H2O → 3 L-Arabinose in the extracellular space. Alpha N arabinofuranosidase, encoded by CMBLPF_05758.
- 2-Methylcitrate ⇌ Methylisocitrate in the cytosol. Methyl cis aconitase, no gene assigned.
- Dextrin + 2 H2O → 2 D-Glucose in the cytosol. Maltodextrin glucosidase  dextrin, encoded by CMBLPF_00839.
- H+ + L-tartrate → CO2 + (R)-Glycerate in the cytosol. Tartrate decarboxylase (EC 4.1.1.73), encoded by CMBLPF_04458.

Genes: CMBLPF_04783, CMBLPF_04928, CMBLPF_03655, CMBLPF_00206, CMBLPF_05058, CMBLPF_02394, CMBLPF_00302, CMBLPF_04380, CMBLPF_05758, CMBLPF_00839, CMBLPF_04458

Subsystem: Carbohydrates and related molecules